# Metabolic pathways - Bombus vancouverensis nearcticus (part 6 of 9)
KEGG pathway bvan01100
Organism: Bombus vancouverensis nearcticus (Eukaryotes > Animals > Insects > Hymenoptera)
Projected from a reference pathway through KEGG orthologs, so not all of it need apply to this organism.

[Further reactions]
  3-Sulfino-L-alanine <=> L-Cysteine. L-Cysteine + Oxygen <=> 3-Sulfino-L-alanine (R00893, EC 1.13.11.20). Catalysed by cysteine dioxygenase: 117162025.
  L-Cysteine + [Enzyme]-cysteine <=> [Enzyme]-S-sulfanylcysteine. [Enzyme]-cysteine + L-Cysteine <=> [Enzyme]-S-sulfanylcysteine + L-Alanine (R07460, EC 2.8.1.7). Catalysed by cysteine desulfurase: Nfs1 (117153163).
  3-Sulfino-L-alanine <=> Hypotaurine. 3-Sulfino-L-alanine <=> Hypotaurine + CO2 (R02466, EC 4.1.1.15, 4.1.1.29). Catalysed by glutamate decarboxylase: Gad1; sulfinoalanine decarboxylase / aspartate 1-decarboxylase: 117156943, black, 117166194.
  Taurine <=> L-Cysteate. L-Cysteate <=> Taurine + CO2 (R01682, EC 4.1.1.15, 4.1.1.29). Catalysed by glutamate decarboxylase: Gad1; sulfinoalanine decarboxylase / aspartate 1-decarboxylase: 117156943, black, 117166194.
  Mercaptopyruvate <=> L-Cysteine. L-Cysteine + 2-Oxoglutarate <=> Mercaptopyruvate + Glutamate (R00896, EC 2.6.1.1). Catalysed by aspartate aminotransferase, cytoplasmic: Got1; aspartate aminotransferase, mitochondrial: Got2.
  Phosphoenolpyruvate <=> Pyruvate. Nucleoside triphosphate + Pyruvate <=> NDP + Phosphoenolpyruvate (R02320, EC 2.7.1.40). Catalysed by pyruvate kinase: 117159642, 117159643.
  2-Oxoglutarate <=> Succinyl-CoA. 2-Oxoglutarate + CoA + NAD+ <=> Succinyl-CoA + CO2 + NADH + H+ (R08549, EC 1.2.1.105). Catalysed by 2-oxoglutarate dehydrogenase E1 component: Nc73EF, 117161701; dihydrolipoyl dehydrogenase: 117156978; 2-oxoglutarate dehydrogenase E2 component (dihydrolipoamide succinyltransferase): 117156221.
  D-Glutamate <=> D-Glutamine. D-Glutamine + H2O <=> D-Glutamate + Ammonia (R01579, EC 3.5.1.2). Catalysed by glutaminase: GLS.
  2-Methylpropanoyl-CoA <=> 2-Methylprop-2-enoyl-CoA. 2-Methylpropanoyl-CoA + Acceptor <=> 2-Methylprop-2-enoyl-CoA + Reduced acceptor (R02661, EC 1.3.8.1, 1.3.8.5, 1.3.8.7). Catalysed by butyryl-CoA dehydrogenase: Arc42; acyl-CoA dehydrogenase: Mcad; short-chain 2-methylacyl-CoA dehydrogenase: 117166325.
  2-Methylprop-2-enoyl-CoA <=> (S)-3-Hydroxyisobutyryl-CoA. 2-Methylprop-2-enoyl-CoA + H2O <=> (S)-3-Hydroxyisobutyryl-CoA (R04224, EC 4.2.1.17). Catalysed by enoyl-CoA hydratase: Echs1; enoyl-CoA hydratase / long-chain 3-hydroxyacyl-CoA dehydrogenase: Mtpalpha.
  (S)-3-Hydroxyisobutyryl-CoA <=> (S)-3-Hydroxyisobutyrate. (S)-3-Hydroxyisobutyryl-CoA + H2O <=> CoA + (S)-3-Hydroxyisobutyrate (R05064, EC 3.1.2.4). Catalysed by 3-hydroxyisobutyryl-CoA hydrolase: Hibch.
  (S)-3-Hydroxyisobutyrate <=> (S)-Methylmalonate semialdehyde. (S)-3-Hydroxyisobutyrate + NAD+ <=> (S)-Methylmalonate semialdehyde + NADH + H+ (R05066, EC 1.1.1.31). Catalysed by 3-hydroxyisobutyrate/3-hydroxypropionate dehydrogenase: 117164617.
  (S)-Methylmalonate semialdehyde <=> Propanoyl-CoA. (S)-Methylmalonate semialdehyde + CoA + NAD+ <=> Propanoyl-CoA + CO2 + NADH + H+ (R00935, EC 1.2.1.27). Catalysed by malonate-semialdehyde dehydrogenase (acetylating) / methylmalonate-semialdehyde dehydrogenase: 117154683.
  (S)-Methylmalonate semialdehyde <=> Methylmalonate. (S)-Methylmalonate semialdehyde + NAD+ + H2O <=> Methylmalonate + NADH + H+ (R03869, EC 1.2.1.3). Catalysed by aldehyde dehydrogenase (NAD+): 117161329, Aldh; aldehyde dehydrogenase family 7 member A1: Aldh7A1.
  (S)-Methylmalonate semialdehyde <=> L-3-Aminoisobutanoate. L-3-Aminoisobutanoate + 2-Oxoglutarate <=> (S)-Methylmalonate semialdehyde + L-Glutamate (R04188, EC 2.6.1.22). Catalysed by 4-aminobutyrate aminotransferase / (S)-3-amino-2-methylpropionate transaminase: Gabat, 117165809.
  2-Methylpropanoyl-CoA <=> [Dihydrolipoyllysine-residue (2-methylpropanoyl)transferase] S-(2-methylpropanoyl)dihydrolipoyllysine. 2-Methylpropanoyl-CoA + Enzyme N6-(dihydrolipoyl)lysine <=> CoA + [Dihydrolipoyllysine-residue (2-methylpropanoyl)transferase] S-(2-methylpropanoyl)dihydrolipoyllysine (R02662, EC 2.3.1.168). Catalysed by 2-oxoisovalerate dehydrogenase E2 component (dihydrolipoyl transacylase): Dbct.
  (9Z,12Z,15Z)-Octadecatrienoic acid <=> Phosphatidylcholine. Phosphatidylcholine + H2O <=> 1-Acyl-sn-glycero-3-phosphocholine + (9Z,12Z,15Z)-Octadecatrienoic acid (R07859, EC 3.1.1.4). Catalysed by secretory phospholipase A2: Pla2 (117154783), GXIVsPLA2 (117160808), 117162105, 117163301, 117163908; calcium-independent phospholipase A2: iPLA2-VIA (117155003).
  Phosphatidylcholine <=> Phosphatidate. Phosphatidylcholine + H2O <=> Phosphatidate + Choline (R01310, EC 3.1.4.4). Catalysed by phospholipase D1/2: Pld (117161290); phospholipase D3/4: 117161663.
  Phosphatidylcholine <=> Phosphatidylserine. Phosphatidylcholine + L-Serine <=> Phosphatidylserine + Choline (R07377). Catalysed by phosphatidylserine synthase 1: l(3)77CDf (117156883).
  Phenylpyruvate <=> 2-Hydroxyphenylacetate. Phenylpyruvate + Oxygen <=> 2-Hydroxyphenylacetate + CO2 (R01372, EC 1.13.11.27). Catalysed by 4-hydroxyphenylpyruvate dioxygenase: Hpd.
  Phenylacetic acid <=> Phenylacetaldehyde. Phenylacetaldehyde + NAD+ + H2O <=> Phenylacetic acid + NADH + H+ (R02536, EC 1.2.1.5). Catalysed by aldehyde dehydrogenase (NAD(P)+): Aldh-III.
  Phenylacetic acid <=> Phenylacetaldehyde. Phenylacetaldehyde + NADP+ + H2O <=> Phenylacetic acid + NADPH + H+ (R02537, EC 1.2.1.5). Catalysed by aldehyde dehydrogenase (NAD(P)+): Aldh-III.
  L-Phenylalanine <=> Phenethylamine. L-Phenylalanine <=> Phenethylamine + CO2 (R00699, EC 4.1.1.28). Catalysed by aromatic-L-amino-acid/L-tryptophan decarboxylase: Ddc, 117163592.
  L-Phenylalanine <=> L-Tyrosine. Tetrahydrobiopterin + L-Phenylalanine + Oxygen <=> Dihydrobiopterin + L-Tyrosine + H2O (R01795, EC 1.14.16.1). Catalysed by phenylalanine-4-hydroxylase: Hn (117158805).
  4-Hydroxyphenylacetaldehyde <=> 4-Hydroxyphenylacetate. 4-Hydroxyphenylacetaldehyde + NAD+ + H2O <=> 4-Hydroxyphenylacetate + NADH + H+ (R02695, EC 1.2.1.5). Catalysed by aldehyde dehydrogenase (NAD(P)+): Aldh-III.
  4-Hydroxyphenylacetaldehyde <=> 4-Hydroxyphenylacetate. 4-Hydroxyphenylacetaldehyde + NADP+ + H2O <=> 4-Hydroxyphenylacetate + NADPH + H+ (R02697, EC 1.2.1.5). Catalysed by aldehyde dehydrogenase (NAD(P)+): Aldh-III.
  Caffeate <=> Caffeoyl-CoA. ATP + Caffeate + CoA <=> AMP + Diphosphate + Caffeoyl-CoA (R01943, EC 6.2.1.12). Catalysed by 4-coumarate--CoA ligase: 117153209, 117156168, 117159432.
  Ferulate <=> Feruloyl-CoA. ATP + Ferulate + CoA <=> AMP + Diphosphate + Feruloyl-CoA (R02194, EC 6.2.1.12). Catalysed by 4-coumarate--CoA ligase: 117153209, 117156168, 117159432.
  Sinapate <=> Sinapoyl-CoA. ATP + Sinapate + CoA <=> AMP + Diphosphate + Sinapoyl-CoA (R02221, EC 6.2.1.12). Catalysed by 4-coumarate--CoA ligase: 117153209, 117156168, 117159432.
  5-Hydroxyferulic acid <=> 5-Hydroxyferuloyl-CoA. 5-Hydroxyferulic acid + CoA + ATP <=> 5-Hydroxyferuloyl-CoA + AMP + Diphosphate (R06583, EC 6.2.1.12). Catalysed by 4-coumarate--CoA ligase: 117153209, 117156168, 117159432.
  4-Coumaryl alcohol <=> p-Hydroxyphenyl lignin (R04007, EC 1.11.1.7). Catalysed by peroxidase: Tpx-4 (117163738); peroxiredoxin 6: Prx6a (117158328).
  Coniferyl alcohol <=> Guaiacyl lignin (R02596, EC 1.11.1.7). Catalysed by peroxidase: Tpx-4; peroxiredoxin 6: Prx6a.
  Sinapyl alcohol <=> Syringyl lignin (R03919, EC 1.11.1.7). Catalysed by peroxidase: Tpx-4; peroxiredoxin 6: Prx6a.
  2,3-Bisphospho-D-glycerate <=> 2-Phospho-D-glycerate. 2,3-Bisphospho-D-glycerate + H2O <=> 2-Phospho-D-glycerate + Orthophosphate (R09532, EC 3.1.3.80). Catalysed by multiple inositol-polyphosphate phosphatase / 2,3-bisphosphoglycerate 3-phosphatase: 117153836, 117160862, 117160863.
  D-Ribulose 5-phosphate <=> D-Ribulose. ATP + D-Ribulose <=> ADP + D-Ribulose 5-phosphate (R01526, EC 2.7.1.47). Catalysed by D-ribulokinase: 117156234.
  GMP <=> GDP. GDP + H2O <=> GMP + Orthophosphate (R00328, EC 3.6.1.6). Catalysed by ectonucleoside triphosphate diphosphohydrolase 5/6: 117163065; soluble calcium-activated nucleotidase 1: 117153154.
  Guanosine 3',5'-bis(diphosphate) <=> GDP. Guanosine 3',5'-bis(diphosphate) + H2O <=> GDP + Diphosphate (R00336, EC 3.1.7.2). Catalysed by guanosine-3',5'-bis(diphosphate) 3'-pyrophosphohydrolase: Mesh1 (117164690).
  GDP <=> GTP. GTP + Pyruvate <=> GDP + Phosphoenolpyruvate (R00430, EC 2.7.1.40). Catalysed by pyruvate kinase: 117159642, 117159643.
  GTP <=> 3',5'-Cyclic GMP. GTP <=> 3',5'-Cyclic GMP + Diphosphate (R00434, EC 4.6.1.1, 4.6.1.2). Catalysed by adenylate cyclase: ACXD (117153460); guanylate cyclase, other: Gyc88E (117153821), 117154132, 117163396; adenylate cyclase 2: Adcy2 (117159965); adenylate cyclase 3: Ac3 (117161479); adenylate cyclase 5: 117154408; adenylate cyclase 8: Adcy8 (117158627); adenylate cyclase 9: Ac13E (117156886); adenylate cyclase 10: 117163547; guanylate cyclase soluble subunit alpha: Gycalpha99B (117163177); guanylate cyclase soluble subunit beta: Gycbeta100B (117163178); guanylate cyclase 2F: 117158553; atrial natriuretic peptide receptor 1: 117159325, 117166407.
  3',5'-Cyclic GMP <=> GMP. 3',5'-Cyclic GMP + H2O <=> GMP (R01234, EC 3.1.4.17, 3.1.4.35). Catalysed by dual 3',5'-cyclic-AMP and -GMP phosphodiesterase 11: 117159653; calcium/calmodulin-dependent 3',5'-cyclic nucleotide phosphodiesterase: 117166763; retinal rod rhodopsin-sensitive cGMP 3',5'-cyclic phosphodiesterase subunit delta: PrBP (117155520); high affinity cGMP-specific 3',5'-cyclic phosphodiesterase 9: Pde9 (117163752); cGMP-specific 3',5'-cyclic phosphodiesterase, invertebrate: Pde6 (117164495); cGMP-dependent 3',5'-cyclic phosphodiesterase: 117160131.
  Xanthosine 5'-phosphate <=> Xanthosine. Xanthosine 5'-phosphate + H2O <=> Xanthosine + Orthophosphate (R02719, EC 3.1.3.5). Catalysed by 5'-nucleotidase: Nt5b; 5'-nucleotidase: 117155356.
  Xanthosine <=> Xanthine. Xanthosine + Orthophosphate <=> Xanthine + alpha-D-Ribose 1-phosphate (R02297, EC 2.4.2.1). Catalysed by purine-nucleoside phosphorylase: 117165021.
  1,7-Dimethylxanthine <=> 1,7-Dimethyluric acid. 1,7-Dimethylxanthine + Oxygen + H2O <=> 1,7-Dimethyluric acid + Hydrogen peroxide (R07977, EC 1.17.3.2). Catalysed by xanthine dehydrogenase/oxidase: 117161180, ry.
  dGTP <=> dGMP. dGTP + H2O <=> dGMP + Diphosphate (R01855, EC 3.6.1.-). Catalysed by XTP/dITP diphosphohydrolase: 117162026.
  Deoxyguanosine <=> dGMP. ATP + Deoxyguanosine <=> ADP + dGMP (R01967, EC 2.7.1.145). Catalysed by deoxynucleoside kinase: dnk (117153269).
  Deoxyguanosine <=> dGMP. dGMP + H2O <=> Deoxyguanosine + Orthophosphate (R01968, EC 3.1.3.5, 3.1.3.89). Catalysed by 5'-nucleotidase: Nt5b; 5'-deoxynucleotidase: 117158762; 5'-nucleotidase: 117155356.
  Deoxyguanosine <=> Guanine. Deoxyguanosine + Orthophosphate <=> Guanine + 2-Deoxy-D-ribose 1-phosphate (R01969, EC 2.4.2.1). Catalysed by purine-nucleoside phosphorylase: 117165021.
  Dihydrofolate <=> Folate. Dihydrofolate + NAD+ <=> Folate + NADH + H+ (R02235, EC 1.5.1.3). Catalysed by dihydrofolate reductase: Dhfr.
  Folate <=> Tetrahydrofolate. Tetrahydrofolate + 2 NAD+ <=> Folate + 2 NADH + 2 H+ (R00937, EC 1.5.1.3). Catalysed by dihydrofolate reductase: Dhfr.
  Tetrahydrofolate <=> 10-Formyltetrahydrofolate. 10-Formyltetrahydrofolate + NADP+ + H2O <=> Tetrahydrofolate + CO2 + NADPH + H+ (R00941, EC 1.5.1.6). Catalysed by formyltetrahydrofolate dehydrogenase: 117161122.
  Folinic acid <=> 5,10-Methenyltetrahydrofolate. ATP + Folinic acid + H+ <=> ADP + Orthophosphate + 5,10-Methenyltetrahydrofolate (R02301, EC 6.3.3.2). Catalysed by 5-formyltetrahydrofolate cyclo-ligase: Mthfs (117156712).
  Tetrahydrofolate <=> 10-Formyltetrahydrofolate. L-Methionyl-tRNA + 10-Formyltetrahydrofolate <=> Tetrahydrofolate + N-Formylmethionyl-tRNA (R03940, EC 2.1.2.9). Catalysed by methionyl-tRNA formyltransferase: 117163466.
  Tetrahydrofolate <=> 5,10-Methenyltetrahydrofolate. 5'-Phosphoribosylglycinamide + 5,10-Methenyltetrahydrofolate + H2O <=> 5'-Phosphoribosyl-N-formylglycinamide + Tetrahydrofolate (R04326, EC 2.1.2.2). Catalysed by phosphoribosylamine--glycine ligase / phosphoribosylglycinamide formyltransferase / phosphoribosylformylglycinamidine cyclo-ligase: Gart.
  Folate <=> Tetrahydrofolate. Tetrahydrofolate + 2 NADP+ <=> Folate + 2 NADPH + 2 H+ (R00940, EC 1.5.1.3). Catalysed by dihydrofolate reductase: Dhfr.
  Dihydrofolate <=> Folate. Dihydrofolate + NADP+ <=> Folate + NADPH + H+ (R02236, EC 1.5.1.3). Catalysed by dihydrofolate reductase: Dhfr.
  Methanethiol <=> Hydrogen sulfide. Methanethiol + Oxygen + H2O <=> Hydrogen sulfide + Formaldehyde + Hydrogen peroxide (R01851, EC 1.8.3.4). Catalysed by methanethiol oxidase: 117160876.
  AMP <=> Adenosine. ATP + Adenosine <=> ADP + AMP (R00185, EC 2.7.1.20). Catalysed by adenosine kinase: Adk2 (117160805), 117163245.
  Adenosine <=> Adenine. Adenosine + Orthophosphate <=> Adenine + alpha-D-Ribose 1-phosphate (R01561, EC 2.4.2.1). Catalysed by purine-nucleoside phosphorylase: 117165021.
  AMP <=> Adenine. AMP + Diphosphate <=> Adenine + 5-Phospho-alpha-D-ribose 1-diphosphate (R00190, EC 2.4.2.7). Catalysed by adenine phosphoribosyltransferase: Aprt (117155532).
  P1,P4-Bis(5'-adenosyl)tetraphosphate <=> ATP. P1,P4-Bis(5'-adenosyl)tetraphosphate + H2O <=> ATP + AMP (R00184, EC 3.6.1.17). Catalysed by bis(5'-nucleosidyl)-tetraphosphatase: Apf (117158026).
  ATP <=> 3',5'-Cyclic AMP. ATP <=> 3',5'-Cyclic AMP + Diphosphate (R00089, EC 4.6.1.1). Catalysed by adenylate cyclase: ACXD; adenylate cyclase 2: Adcy2; adenylate cyclase 3: Ac3; adenylate cyclase 5: 117154408; adenylate cyclase 8: Adcy8; adenylate cyclase 9: Ac13E; adenylate cyclase 10: 117163547.
  3',5'-Cyclic AMP <=> AMP. 3',5'-Cyclic AMP + H2O <=> AMP (R00191, EC 3.1.4.17, 3.1.4.53). Catalysed by cAMP-specific phosphodiesterase 4: dnc (117160151); dual 3',5'-cyclic-AMP and -GMP phosphodiesterase 11: 117159653; calcium/calmodulin-dependent 3',5'-cyclic nucleotide phosphodiesterase: 117166763; cGMP-dependent 3',5'-cyclic phosphodiesterase: 117160131; high affinity cAMP-specific and IBMX-insensitive 3',5'-cyclic phosphodiesterase 8: Pde8 (117157732).
  dATP <=> dADP. dATP + Pyruvate <=> dADP + Phosphoenolpyruvate (R01138, EC 2.7.1.40). Catalysed by pyruvate kinase: 117159642, 117159643.
  dADP <=> dAMP. ATP + dAMP <=> ADP + dADP (R01547, EC 2.7.4.3). Catalysed by adenylate kinase: Ak1, 117153854, Ak2; adenylate kinase: Ak6.
  dAMP <=> Deoxyadenosine. dAMP + H2O <=> Deoxyadenosine + Orthophosphate (R02088, EC 3.1.3.5, 3.1.3.89). Catalysed by 5'-nucleotidase: Nt5b; 5'-deoxynucleotidase: 117158762; 5'-nucleotidase: 117155356.
  Deoxyadenosine <=> Deoxyinosine. Deoxyadenosine + H2O <=> Deoxyinosine + Ammonia (R02556, EC 3.5.4.4). Catalysed by adenosine deaminase CECR1: 117159277, 117166423.
  Deoxyadenosine <=> Adenine. Deoxyadenosine + Orthophosphate <=> Adenine + 2-Deoxy-D-ribose 1-phosphate (R02557, EC 2.4.2.1). Catalysed by purine-nucleoside phosphorylase: 117165021.
  dAMP <=> Deoxyadenosine. ATP + Deoxyadenosine <=> ADP + dAMP (R02089, EC 2.7.1.145). Catalysed by deoxynucleoside kinase: dnk.
  Sulfite <=> Sulfate. Sulfite + Oxygen + H2O <=> Sulfate + Hydrogen peroxide (R00533, EC 1.8.3.1). Catalysed by sulfite oxidase: shop (117164367).
  Hydrogen sulfide <=> S-Sulfanylglutathione. Hydrogen sulfide + Glutathione + Quinone <=> S-Sulfanylglutathione + Hydroquinone (R11929, EC 1.8.5.8). Catalysed by eukaryotic sulfide quinone oxidoreductase: Sqor (117155263).
  S-Sulfanylglutathione <=> Sulfite. S-Sulfanylglutathione + Oxygen + H2O <=> Glutathione + Sulfite (R08678, EC 1.13.11.18). Catalysed by sulfur dioxygenase: 117158602.
  Cob(I)yrinate a,c diamide <=> Adenosyl cobyrinate a,c diamide. Cob(I)yrinate a,c diamide + ATP <=> Adenosyl cobyrinate a,c diamide + Triphosphate (R05220, EC 2.5.1.17). Catalysed by cob(I)alamin adenosyltransferase: 117158934.
  1-(5'-Phosphoribosyl)-5-amino-4-imidazolecarboxamide <=> 5-Amino-4-imidazolecarboxyamide. 1-(5'-Phosphoribosyl)-5-amino-4-imidazolecarboxamide + Diphosphate <=> 5-Amino-4-imidazolecarboxyamide + 5-Phospho-alpha-D-ribose 1-diphosphate (R04378, EC 2.4.2.7). Catalysed by adenine phosphoribosyltransferase: Aprt.
  Hypoxanthine <=> Deoxyinosine. Deoxyinosine + Orthophosphate <=> Hypoxanthine + 2-Deoxy-D-ribose 1-phosphate (R02748, EC 2.4.2.1). Catalysed by purine-nucleoside phosphorylase: 117165021.
  IMP <=> GMP. IMP + Ammonia + NADP+ <=> GMP + NADPH + H+ (R01134, EC 1.7.1.7). Catalysed by GMP reductase: 117161593.
  Dimethylallyl diphosphate <=> tRNA containing 6-isopentenyladenosine. Dimethylallyl diphosphate + tRNA adenine <=> Diphosphate + tRNA containing 6-isopentenyladenosine (R01122, EC 2.5.1.75). Catalysed by tRNA dimethylallyltransferase: 117166659.
  3-Methyl-2-oxobutanoic acid <=> [Dihydrolipoyllysine-residue (2-methylpropanoyl)transferase] S-(2-methylpropanoyl)dihydrolipoyllysine. 3-Methyl-2-oxobutanoic acid + Enzyme N6-(lipoyl)lysine <=> [Dihydrolipoyllysine-residue (2-methylpropanoyl)transferase] S-(2-methylpropanoyl)dihydrolipoyllysine + CO2 (R01701, EC 1.2.4.4). Catalysed by 2-oxoisovalerate dehydrogenase E1 component subunit alpha: BckdhA; 2-oxoisovalerate dehydrogenase E1 component subunit beta: BckdhB.
  2-Oxobutanoate <=> 2-(alpha-Hydroxypropyl)thiamine diphosphate. 2-Oxobutanoate + Thiamin diphosphate <=> 2-(alpha-Hydroxypropyl)thiamine diphosphate + CO2 (R10996, EC 1.2.4.4). Catalysed by 2-oxoisovalerate dehydrogenase E1 component subunit alpha: BckdhA; 2-oxoisovalerate dehydrogenase E1 component subunit beta: BckdhB.
  2-(alpha-Hydroxypropyl)thiamine diphosphate <=> Enzyme N6-(S-propyldihydrolipoyl)lysine. 2-(alpha-Hydroxypropyl)thiamine diphosphate + Enzyme N6-(lipoyl)lysine <=> Enzyme N6-(S-propyldihydrolipoyl)lysine + Thiamin diphosphate (R10997, EC 1.2.4.4). Catalysed by 2-oxoisovalerate dehydrogenase E1 component subunit alpha: BckdhA; 2-oxoisovalerate dehydrogenase E1 component subunit beta: BckdhB.
  (S)-3-Methyl-2-oxopentanoic acid <=> [Dihydrolipoyllysine-residue (2-methylpropanoyl)transferase] S-(2-methylbutanoyl)dihydrolipoyllysine. (S)-3-Methyl-2-oxopentanoic acid + Enzyme N6-(lipoyl)lysine <=> [Dihydrolipoyllysine-residue (2-methylpropanoyl)transferase] S-(2-methylbutanoyl)dihydrolipoyllysine + CO2 (R04225, EC 1.2.4.4). Catalysed by 2-oxoisovalerate dehydrogenase E1 component subunit alpha: BckdhA; 2-oxoisovalerate dehydrogenase E1 component subunit beta: BckdhB.
  (S)-2-Methylbutanoyl-CoA <=> [Dihydrolipoyllysine-residue (2-methylpropanoyl)transferase] S-(2-methylbutanoyl)dihydrolipoyllysine. (S)-2-Methylbutanoyl-CoA + Enzyme N6-(dihydrolipoyl)lysine <=> CoA + [Dihydrolipoyllysine-residue (2-methylpropanoyl)transferase] S-(2-methylbutanoyl)dihydrolipoyllysine (R03174, EC 2.3.1.168). Catalysed by 2-oxoisovalerate dehydrogenase E2 component (dihydrolipoyl transacylase): Dbct.
  D-Fructose <=> D-Fructose 6-phosphate. ATP + D-Fructose <=> ADP + D-Fructose 6-phosphate (R00760, EC 2.7.1.1). Catalysed by hexokinase: 117155916, Hex-A.
  D-Fructose <=> D-Fructose 1-phosphate. ATP + D-Fructose <=> ADP + D-Fructose 1-phosphate (R00866, EC 2.7.1.3). Catalysed by ketohexokinase: 117160951.
  D-Fructose 1-phosphate <=> Glycerone phosphate. D-Fructose 1-phosphate <=> Glycerone phosphate + D-Glyceraldehyde (R02568, EC 4.1.2.13). Catalysed by fructose-bisphosphate aldolase, class I: Ald1, 117161554.
  alpha-D-Glucose <=> beta-D-Glucose (R01602, EC 5.1.3.3). Catalysed by aldose 1-epimerase: 117156731, 117156792, 117165476.
  beta-D-Glucose <=> beta-D-Glucose 6-phosphate. ATP + beta-D-Glucose <=> ADP + beta-D-Glucose 6-phosphate (R01600, EC 2.7.1.1). Catalysed by hexokinase: 117155916, Hex-A.
  beta-D-Glucose <=> beta-D-Glucose 6-phosphate. beta-D-Glucose + ADP <=> beta-D-Glucose 6-phosphate + AMP (R09086, EC 2.7.1.147). Catalysed by ADP-dependent glucokinase: 117156650.
  CMP <=> Cytidine. CMP + H2O <=> Cytidine + Orthophosphate (R00511, EC 3.1.3.5, 3.1.3.91). Catalysed by 5'-nucleotidase: Nt5b; 5'-nucleotidase: 117155356; 7-methylguanosine nucleotidase: cN-IIIB (117156229).
  Cytidine <=> Uridine. Cytidine + H2O <=> Uridine + Ammonia (R01878, EC 3.5.4.5). Catalysed by cytidine deaminase: 117156585.
  Uracil <=> Pseudouridine 5'-phosphate. Uracil + D-Ribose 5-phosphate <=> Pseudouridine 5'-phosphate + H2O (R01055, EC 4.2.1.70). Catalysed by pseudouridylate synthase / pseudouridine kinase: 117161426.
  CMP <=> Cytidine. ATP + Cytidine <=> ADP + CMP (R00513, EC 2.7.1.48). Catalysed by uridine kinase: Uck (117154181), 117158561.
  CMP <=> Cytidine. UTP + Cytidine <=> UDP + CMP (R00516). Catalysed by uridine kinase: Uck, 117158561.
  CMP <=> Cytidine. GTP + Cytidine <=> GDP + CMP (R00517, EC 2.7.1.48). Catalysed by uridine kinase: Uck, 117158561.
  CMP <=> Cytidine. dATP + Cytidine <=> dADP + CMP (R01548). Catalysed by uridine kinase: Uck, 117158561.
  CMP <=> Cytidine. dGTP + Cytidine <=> dGDP + CMP (R02091). Catalysed by uridine kinase: Uck, 117158561.
  CMP <=> Cytidine. dCTP + Cytidine <=> dCDP + CMP (R02371). Catalysed by uridine kinase: Uck, 117158561.
  CMP <=> Cytidine. dUTP + Cytidine <=> dUDP + CMP (R02372). Catalysed by uridine kinase: Uck, 117158561.
  CDP <=> CMP. ATP + CMP <=> ADP + CDP (R00512, EC 2.7.4.14). Catalysed by UMP-CMP kinase: Dak1.
  dUDP <=> dUMP. ATP + dUMP <=> ADP + dUDP (R02098, EC 2.7.4.9). Catalysed by dTMP kinase: 117154265.
  dUMP <=> dCMP. dCMP + H2O <=> dUMP + Ammonia (R01663, EC 3.5.4.12). Catalysed by dCMP deaminase: 117163319.
  L-Serine <=> L-Cysteine. L-Serine + Hydrogen sulfide <=> L-Cysteine + H2O (R00891, EC 4.2.1.22). Catalysed by cystathionine beta-synthase: Cbs, 117159921.
  L-Serine <=> 5,10-Methylenetetrahydromethanopterin. L-Serine + 5,6,7,8-Tetrahydromethanopterin <=> 5,10-Methylenetetrahydromethanopterin + Glycine + H2O (R09099, EC 2.1.2.1). Catalysed by glycine hydroxymethyltransferase: Shmt.
  UDP-N-acetyl-alpha-D-glucosamine <=> Chitin. UDP-N-acetyl-alpha-D-glucosamine + Chitin <=> UDP + Chitin (R02335, EC 2.4.1.16). Catalysed by chitin synthase: 117159029, kkv (117166670).
  Chitin <=> N-Acetyl-D-glucosamine. Chitin + H2O <=> N-Acetyl-D-glucosamine + Chitin (R01206, EC 3.2.1.14). Catalysed by chitinase: Cht7 (117155233), 117155343, 117155348, 117156354, 117159439, 117161899, 117161941.
  Chitin <=> Chitobiose. Chitin + H2O <=> Chitobiose + Chitin (R02334, EC 3.2.1.14). Catalysed by chitinase: Cht7, 117155343, 117155348, 117156354, 117159439, 117161899, 117161941.
  Chitobiose <=> N-Acetyl-D-glucosamine. Chitobiose + H2O <=> 2 N-Acetyl-D-glucosamine (R00022, EC 3.2.1.52). Catalysed by hexosaminidase: Hexo1, 117163533.
  Uroporphyrinogen I <=> Coproporphyrinogen I. Uroporphyrinogen I <=> Coproporphyrinogen I + 4 CO2 (R04972, EC 4.1.1.37). Catalysed by uroporphyrinogen decarboxylase: Urod.
  Heme <=> Biliverdin. Heme + 3 [Reduced NADPH---hemoprotein reductase] + 3 Oxygen <=> Biliverdin + CO + Fe2+ + 3 [Oxidized NADPH---hemoprotein reductase] + 3 H2O (R00311, EC 1.14.14.18). Catalysed by heme oxygenase 2: Ho (117160054).
  Heme <=> Cytochrome c. Cytochrome c <=> Apocytochrome c + Heme (R02480, EC 4.4.1.17). Catalysed by cytochrome c heme-lyase: Cchl (117154422).
  Heme <=> Heme O. Heme + H2O + trans,trans-Farnesyl diphosphate <=> Heme O + Diphosphate (R07411, EC 2.5.1.141). Catalysed by heme o synthase: Cox10 (117153324).
  Heme O <=> Heme A. Heme O + H2O + 2 Acceptor <=> Heme A + 2 Reduced acceptor (R07412, EC 1.17.99.9). Catalysed by heme a synthase: 117166397.
  L-Proline <=> Hydroxyproline. L-Proline + 2-Oxoglutarate + Oxygen <=> Hydroxyproline + Succinate + CO2 (R01252, EC 1.14.11.2). Catalysed by prolyl 4-hydroxylase: PH4alphaEFB (117157788).
  Hydroxyproline <=> L-1-Pyrroline-3-hydroxy-5-carboxylate. Hydroxyproline + NAD+ <=> L-1-Pyrroline-3-hydroxy-5-carboxylate + NADH + H+ (R03291, EC 1.5.1.2). Catalysed by pyrroline-5-carboxylate reductase: 117157876, P5cr.
  Hydroxyproline <=> L-1-Pyrroline-3-hydroxy-5-carboxylate. Hydroxyproline + NADP+ <=> L-1-Pyrroline-3-hydroxy-5-carboxylate + NADPH + H+ (R03293, EC 1.5.1.2). Catalysed by pyrroline-5-carboxylate reductase: 117157876, P5cr.
  alpha-D-Ribose 1-phosphate <=> D-Ribose 5-phosphate (R01057, EC 5.4.2.2, 5.4.2.7). Catalysed by phosphoglucomutase: Pgm1; phosphoglucomutase / phosphopentomutase: Pgm2a.
  UMP <=> Uridine. UMP + H2O <=> Uridine + Orthophosphate (R00963, EC 3.1.3.5). Catalysed by 5'-nucleotidase: Nt5b; 5'-nucleotidase: 117155356.
  UMP <=> Uridine. UTP + Uridine <=> UDP + UMP (R00967). Catalysed by uridine kinase: Uck, 117158561.
  UMP <=> Uridine. GTP + Uridine <=> GDP + UMP (R00968, EC 2.7.1.48). Catalysed by uridine kinase: Uck, 117158561.
  UMP <=> Uridine. ITP + Uridine <=> IDP + UMP (R00970). Catalysed by uridine kinase: Uck, 117158561.
  UMP <=> Uridine. dGTP + Uridine <=> dGDP + UMP (R01880). Catalysed by uridine kinase: Uck, 117158561.
  UMP <=> Uridine. dTTP + Uridine <=> dTDP + UMP (R02097). Catalysed by uridine kinase: Uck, 117158561.
  UMP <=> Uridine. dCTP + Uridine <=> dCDP + UMP (R02327). Catalysed by uridine kinase: Uck, 117158561.
  UMP <=> Uridine. dUTP + Uridine <=> dUDP + UMP (R02332). Catalysed by uridine kinase: Uck, 117158561.
  Riboflavin <=> FMN. FMN + H2O <=> Riboflavin + Orthophosphate (R00548, EC 3.1.3.2). Catalysed by low molecular weight phosphotyrosine protein phosphatase: 117159828, 117159829; lysosomal acid phosphatase: 117155068, 117161821.
  Thiamin diphosphate <=> Thiamin monophosphate. Thiamin diphosphate + H2O <=> Thiamin monophosphate + Orthophosphate (R00615, EC 3.6.1.15). Catalysed by nucleoside-triphosphatase: 117166103.
  Thiamin diphosphate <=> Thiamin triphosphate. Thiamin diphosphate + ADP <=> Thiamin triphosphate + AMP (R11319, EC 2.7.4.3). Catalysed by adenylate kinase: Ak1, 117153854, Ak2.
  1-Phosphatidyl-D-myo-inositol <=> Inositol 1-phosphate. 1-Phosphatidyl-D-myo-inositol + H2O <=> Inositol 1-phosphate + 1,2-Diacyl-sn-glycerol (R03332, EC 3.1.4.11). Catalysed by phosphatidylinositol phospholipase C, gamma-1: sl; phosphatidylinositol phospholipase C, beta: 117157952, 117163764, Plc21C; phosphatidylinositol phospholipase C, epsilon: 117159646.
  Inositol 1-phosphate <=> myo-Inositol. Inositol 1-phosphate + H2O <=> myo-Inositol + Orthophosphate (R01185, EC 3.1.3.25). Catalysed by myo-inositol-1(or 4)-monophosphatase: 117159380, 117162239, 117163371, 117163372.
  myo-Inositol <=> 2,4,6/3,5-Pentahydroxycyclohexanone. myo-Inositol + NAD+ <=> 2,4,6/3,5-Pentahydroxycyclohexanone + NADH + H+ (R01183, EC 1.1.1.18). Catalysed by myo-inositol 2-dehydrogenase / D-chiro-inositol 1-dehydrogenase: 117154438.
  myo-Inositol + CDP-diacylglycerol <=> 1-Phosphatidyl-D-myo-inositol. CDP-diacylglycerol + myo-Inositol <=> CMP + 1-Phosphatidyl-D-myo-inositol (R01802, EC 2.7.8.11). Catalysed by CDP-diacylglycerol--inositol 3-phosphatidyltransferase: Pis (117161582).
  1-Phosphatidyl-D-myo-inositol <=> 1-Phosphatidyl-1D-myo-inositol 3-phosphate. ATP + 1-Phosphatidyl-D-myo-inositol <=> ADP + 1-Phosphatidyl-1D-myo-inositol 3-phosphate (R03362, EC 2.7.1.137, 2.7.1.154). Catalysed by phosphatidylinositol 3-kinase: Pi3K59F (117166625); phosphatidylinositol-4-phosphate 3-kinase: Pi3K68D (117156761).
  1-Phosphatidyl-D-myo-inositol <=> 1-Phosphatidyl-1D-myo-inositol 3-phosphate. 1-Phosphatidyl-1D-myo-inositol 3-phosphate + H2O <=> 1-Phosphatidyl-D-myo-inositol + Orthophosphate (R03363, EC 3.1.3.67). Catalysed by phosphatidylinositol-3,4,5-trisphosphate 3-phosphatase and dual-specificity protein phosphatase PTEN: Pten (117164124).
  1-Phosphatidyl-D-myo-inositol <=> 1-Phosphatidyl-1D-myo-inositol 4-phosphate. 1-Phosphatidyl-1D-myo-inositol 4-phosphate + H2O <=> 1-Phosphatidyl-D-myo-inositol + Orthophosphate (R11680, EC 3.1.3.-). Catalysed by phosphatidylinositol 4-phosphatase: Sac1 (117155927); phosphatidylinositol 4-phosphatase: sp3 (117164538).
  1-Phosphatidyl-1D-myo-inositol 4-phosphate <=> 1-Phosphatidyl-D-myo-inositol 4,5-bisphosphate. 1-Phosphatidyl-D-myo-inositol 4,5-bisphosphate + H2O <=> 1-Phosphatidyl-1D-myo-inositol 4-phosphate + Orthophosphate (R04404, EC 3.1.3.36). Catalysed by inositol polyphosphate 5-phosphatase INPP5B/F: Ocrl (117157867); inositol polyphosphate 5-phosphatase INPP5E: INPP5E (117166534); synaptojanin: Synj (117154335).
  1-Phosphatidyl-1D-myo-inositol 4-phosphate <=> 1-Phosphatidyl-1D-myo-inositol 3,4-bisphosphate. ATP + 1-Phosphatidyl-1D-myo-inositol 4-phosphate <=> ADP + 1-Phosphatidyl-1D-myo-inositol 3,4-bisphosphate (R05795, EC 2.7.1.154). Catalysed by phosphatidylinositol-4-phosphate 3-kinase: Pi3K68D.
  1-Phosphatidyl-1D-myo-inositol 3,4-bisphosphate <=> 1-Phosphatidyl-1D-myo-inositol 3-phosphate. 1-Phosphatidyl-1D-myo-inositol 3,4-bisphosphate + H2O <=> 1-Phosphatidyl-1D-myo-inositol 3-phosphate + Orthophosphate (R07299, EC 3.1.3.66). Catalysed by inositol polyphosphate-4-phosphatase: 117153320.
  (GlcN)1 (Ino(acyl)-P)1 (Man)3 (EtN)1 (P)1 <=> (GlcN)1 (Ino(acyl)-P)1 (Man)4 (EtN)1 (P)1. Dolichyl phosphate D-mannose + G00149 <=> Dolichyl phosphate + G00140 (R07129, EC 2.4.1.-). Catalysed by GPI mannosyltransferase 4: PIG-Z (117161721).
  (GlcN)1 (Ino(acyl)-P)1 (Man)4 (EtN)1 (P)1 <=> (GlcN)1 (Ino(acyl)-P)1 (Man)4 (EtN)2 (P)2. Phosphatidylethanolamine + G00140 <=> 1,2-Diacyl-sn-glycerol + G00141 (R05923, EC 2.7.-.-). Catalysed by GPI ethanolamine phosphate transferase 2/3 subunit F: PIG-F; GPI ethanolamine phosphate transferase 3 subunit O: PIG-O.
  (GlcN)1 (Ino(acyl)-P)1 (Man)4 (EtN)2 (P)2 <=> (GlcN)1 (Ino(acyl)-P)1 (Man)4 (EtN)3 (P)3. Phosphatidylethanolamine + G00141 <=> 1,2-Diacyl-sn-glycerol + G00151 (R05924, EC 2.7.-.-). Catalysed by GPI ethanolamine phosphate transferase 2/3 subunit F: PIG-F; ethanolamine phosphate transferase 2 subunit G: PIG-G.
